Cardiolipin Biosynthesis CL(16:0/18:3(6Z,9Z,12Z)/18:3(6Z,9Z,12Z)/18:3(6Z,9Z,12Z)) (SMP0081147, PW082163)

Organism: Arabidopsis thaliana
Category: Metabolite Pathway / Metabolic

Summary
Cardiolipin (CL) is an important component of the inner mitochondrial membrane, and it is essential for the optimal function of numerous enzymes that are involved in mitochondrial energy metabolism (Wikipedia). Cardiolipin biosynthesis occurs mainly in the mitochondria. All membrane-localized enzymes are coloured dark green in the image. First, dihydroxyacetone phosphate (or glycerone phosphate) from glycolysis is used by the chloroplastic enzyme glycerol-3-phosphate dehydrogenase [NAD(+)] to synthesize sn-glycerol 3-phosphate. Second, the mitochondrial enzyme glycerol-3-phosphate acyltransferase esterifies an acyl-group to the sn-1 position of sn-glycerol 3-phosphate to form 1-acyl-sn-glycerol 3-phosphate (lysophosphatidic acid or LPA). Third, the enzyme 1-acyl-sn-glycerol-3-phosphate acyltransferase converts LPA into phosphatidic acid (PA or 1,2-diacyl-sn-glycerol 3-phosphate) by esterifying an acyl-group to the sn-2 position of the glycerol backbone. PA is then transferred to the inner mitochondrial membrane to continue cardiolipin synthesis. Fourth, magnesium-dependent phosphatidate cytidylyltransferase catalyzes the conversion of PA into CDP-diacylglycerol. Fifth, CDP-diacylglycerol--glycerol-3-phosphate 3-phosphatidyltransferase synthesizes phosphatidylglycerophosphate (PGP). Sixth, phosphatidylglycerophosphatase and protein-tyrosine phosphatase dephosphorylates PGP to form phosphatidylglycerol (PG). Last, cardiolipin synthase catalyzes the synthesis of cardiolipin by transferring a phosphatidyl group from a second CDP-diacylglycerol to PG. It requires a divalent metal cation cofactor.

Proteins
Cardiolipin synthase (CMP-forming), mitochondrial (CLS, Q93YW7); Phosphatidate cytidylyltransferase 1 (CDS1, O04928); 1-acyl-sn-glycerol-3-phosphate acyltransferase 3 (LPAT3, Q9SYC8); Putative dual specificity protein phosphatase DSP8 (AT2G35680, Q9ZQP1); glycerol-3-phosphate acyltransferase 1 (GPAT1, Q9SHJ5); CDP-diacylglycerol--glycerol-3-phosphate 3-phosphatidyltransferase 1, chloroplastic (PGP1, O80952); Glycerol-3-phosphate dehydrogenase [NAD(+)] 1, chloroplastic (DHAPRD, Q9SCX9)

Metabolites
CDP-DG(16:0/18:3(6Z,9Z,12Z)); CDP-DG(18:3(6Z,9Z,12Z)/18:3(6Z,9Z,12Z)); CL(16:0/18:3(6Z,9Z,12Z)/18:3(6Z,9Z,12Z)/18:3(6Z,9Z,12Z)); Coenzyme A; Cytidine monophosphate; Cytidine triphosphate; Dihydroxyacetone phosphate; Glycerol 3-phosphate; Hydrogen Ion; LPA(16:0/0:0); NAD; NADH; PA(16:0/18:3(6Z,9Z,12Z)); PG(16:0/18:3(6Z,9Z,12Z)); PGP(16:0/18:3(6Z,9Z,12Z)); Palmityl-CoA; Phosphate; Pyrophosphate; Water; gamma-Linolenoyl-CoA

Reactions and transport
1. NADH + Dihydroxyacetone phosphate + Hydrogen Ion => NAD + Glycerol 3-phosphate; enzyme: Glycerol-3-phosphate dehydrogenase [NAD(+)], chloroplastic (DHAPRD)
2. Palmityl-CoA + Glycerol 3-phosphate => Coenzyme A + LPA(16:0/0:0); enzyme: glycerol-3-phosphate acyltransferase 1 (GPAT1)
3. LPA(16:0/0:0) + gamma-Linolenoyl-CoA => PA(16:0/18:3(6Z,9Z,12Z)) + Coenzyme A; enzyme: 1-acyl-sn-glycerol-3-phosphate acyltransferase 3 (LPAT3)
4. Transport: PA(16:0/18:3(6Z,9Z,12Z)) [Mitochondrial Outer Membrane] => PA(16:0/18:3(6Z,9Z,12Z)) [Mitochondrial Inner Membrane]
5. PA(16:0/18:3(6Z,9Z,12Z)) + Cytidine triphosphate => CDP-DG(16:0/18:3(6Z,9Z,12Z)) + Pyrophosphate; enzyme: Phosphatidate cytidylyltransferase 1 (CDS1); EC 2.7.7.41
6. CDP-DG(16:0/18:3(6Z,9Z,12Z)) + Glycerol 3-phosphate => Cytidine monophosphate + PGP(16:0/18:3(6Z,9Z,12Z)); enzyme: CDP-diacylglycerol--glycerol-3-phosphate 3-phosphatidyltransferase 1, chloroplastic (PGP1); EC 2.7.8.5
7. Water + PGP(16:0/18:3(6Z,9Z,12Z)) => PG(16:0/18:3(6Z,9Z,12Z)) + Phosphate; enzyme: Putative dual specificity protein phosphatase DSP8 (AT2G35680)
8. CDP-DG(18:3(6Z,9Z,12Z)/18:3(6Z,9Z,12Z)) + PG(16:0/18:3(6Z,9Z,12Z)) => Cytidine monophosphate + CL(16:0/18:3(6Z,9Z,12Z)/18:3(6Z,9Z,12Z)/18:3(6Z,9Z,12Z)); enzyme: Cardiolipin synthase (CMP-forming), mitochondrial (CLS)

Linked pathways
Glycolysis via Dihydroxyacetone phosphate

References
PMID 22409430, PMID 22303259, PMID 9628582, PMID 27862469, PMID 14593172, PMID 12897259, PMID 11130712, PMID 14993207, PMID 9085581, PMID 12068104, PMID 10617197